SRR9220197.asm1 (Gibbons-Lab/2021_microbiome_course_data): Iron uptake and metabolism
Organism: an organism or community that the file does not name
6 reactions and 2 genes.
The model file names no subsystems; reactions are grouped by the subsystem or pathway that their identifiers have in BiGG, VMH, KEGG or MetaCyc, so a group may be only a fragment of its pathway.

1. Iron transport from ferric dicitrate via ABC system  periplasm
   ATP [cytosol] + Fe(III)dicitrate [periplasm] + H2O [cytosol] → ADP [cytosol] + Fe(III)dicitrate [cytosol] + H+ [cytosol] + Phosphate [cytosol]
   Genes: k141_62_20

2. Ferric dicitrate chelation
   2 Citrate + Iron (Fe3+) ⇌ Fe(III)dicitrate  (cytosol)
   Genes: none (spontaneous)

3. Ferrypioverdine  Pputida specific  Ton dependent transport
   Ferrypyoverdine P putida KT2440 specific [extracellular space] + H+ [periplasm] → Ferrypyoverdine P putida KT2440 specific [periplasm] + H+ [cytosol]

4. Ferrypyoverdine  dissociation reduction  Pputida specific
   2 Ferrypyoverdine P putida KT2440 specific + Reduced pyrroloquinoline-quinone ⇌ 2 Fe2+ + 2 H+ + Pyrroloquinoline-quinone + 2 Pyoverdine P putida specific  (periplasm)

5. Pyoverdine export system
   ATP [cytosol] + H2O [cytosol] + Pyoverdine P putida specific [periplasm] → ADP [cytosol] + H+ [cytosol] + Phosphate [cytosol] + Pyoverdine P putida specific [extracellular space]
   Genes: k141_21_551

6. Ferripyoverdine complex formation  P putida KT2440 specific
   Iron (Fe3+) + Pyoverdine P putida specific ⇌ Ferrypyoverdine P putida KT2440 specific  (extracellular space)
   Genes: none (spontaneous)

Genes: k141_62_20, k141_21_551